Caccovivens_sp930990975_corn_gapFilled_adapted (ParkinsonLab/Chicken_microbiome): toluene degradation to benzoate
Organism: an organism or community that the file does not name
6 reactions and 1 gene.
The model file names no subsystems; reactions are grouped by the subsystem or pathway that their identifiers have in BiGG, VMH, KEGG or MetaCyc, so a group may be only a fragment of its pathway.

- H2O + NAD + p-Hydroxybenzaldehyde <-> 2 H+ + NADH + 4-Hydroxybenzoate in the cytosol. 4-hydroxybenzaldehyde:NAD+ oxidoreductase (EC 1.2.1.28), encoded by k141_60_67386_66049.
- H2O + NAD + Benzaldehyde <-> 2 H+ + NADH + Benzoate in the cytosol. Benzaldehyde:NAD+ oxidoreductase (EC 1.2.1.28), encoded by k141_60_67386_66049.
- H2O + NADP + p-Tolualdehyde <-> 2 H+ + NADPH + Toluate in the cytosol. p-Methylbenzaldehyde:NADP+ oxidoreductase (EC 1.2.1.7), encoded by k141_60_67386_66049.
- H2O + NADP + o-Tolualdehyde <-> 2 H+ + NADPH + o-Toluate in the cytosol. rxn03934 (EC 1.2.1.7), encoded by k141_60_67386_66049.
- H2O + NADP + m-Tolualdehyde <-> 2 H+ + NADPH + m-toluate in the cytosol. rxn03935 (EC 1.2.1.7), encoded by k141_60_67386_66049.
- H2O + NAD + 3-Hydroxybenzaldehyde <-> 2 H+ + NADH + 3-Hydroxybenzoate in the cytosol. 3-hydroxybenzaldehyde:NAD+ oxidoreductase (EC 1.2.1.28), encoded by k141_60_67386_66049.